Biosynthesis of various nucleotide sugars in an organism or community that the file does not name
Subsystem of Model Exported from COBRA Toolbox (emilpaulitz/PCM), a genome-scale metabolic model of an organism or community that the file does not name. It holds 3 reactions and 1 gene.

1. GTP:alpha-D-mannose-1-phosphate guanylyltransferase (R00885), EC 2.7.7.13
   Guanosine triphosphate + H+, proton + D-Mannose 1-phosphate → Diphosphate, Pyrophosphate + GDP-mannose  (chloroplast)
   Rhea 15229, 15230; KEGG R00885; MetaNetX MNXR145509
   Note: Imported from aragem model, gpr from Uniprot

2. GDP-alpha-D-mannose 4,6-hydro-lyase (GDP-4-dehydro-alpha-D-rhamnose-forming); (R00888), EC 4.2.1.47
   GDP-mannose → H2O, water + GDP-4-dehydro-6-deoxy-D-mannose  (chloroplast)
   Genes: At5g66280
   Rhea 23820, 23821; KEGG R00888; MetaNetX MNXR189638
   Note: Evidence and GPR from Uniprot or BRENDA

3. GDP-L-fucose:NADP+ 4-oxidoreductase (3,5-epimerizing) (R05692), EC 1.1.1.271
   Nicotinamide adenine dinucleotide phosphate - reduced + H+, proton + GDP-4-dehydro-6-deoxy-D-mannose → Nicotinamide adenine dinucleotide phosphate + GDP-L-fucose  (chloroplast)
   Rhea 18885, 18886; KEGG R05692; MetaNetX MNXR198692
   Note: Imported from aragem model, gpr from Uniprot